EMBL GEMs Allobaculum stercoricanis DSM 13633: Arginine and proline metabolism
Organism: Allobaculum stercoricanis DSM 13633
17 reactions and 13 genes.
The model file names no subsystems; reactions are grouped by the subsystem or pathway that their identifiers have in BiGG, VMH, KEGG or MetaCyc, so a group may be only a fragment of its pathway.

reaction | equation | compartment | EC | gene rule | PMID
ACODA: Acetylornithine deacetylase | N2-Acetyl-L-ornithine + H2O -> Acetate + Ornithine | cytosol | 3.5.1.16 | - | -
OCBT: Ornithine carbamoyltransferase | Carbamoyl phosphate + Ornithine <-> L-Citrulline + H+ + Phosphate | cytosol | 2.1.3.3 | argF [WP_019891957_1] | -
ARGSS: Argininosuccinate synthase | L-Aspartate + ATP + L-Citrulline -> AMP + N(omega)-(L-Arginino)succinate + H+ + Diphosphate | cytosol | 6.3.4.5 | ALLST_RS0100235 [WP_026472711_1] | -
ARGSL: Argininosuccinate lyase | N(omega)-(L-Arginino)succinate <-> L-Arginine + Fumarate | cytosol | 4.3.2.1 | argH [WP_019891952_1] | -
ORNCD: Ornithine cyclodeaminase | Ornithine -> Ammonium + L-Proline | cytosol | 4.3.1.12 | ALLST_RS10875 [WP_019892051_1] | -
ORNTA: Ornithine transaminase | 2-Oxoglutarate + Ornithine -> L-Glutamate + L-Glutamate 5-semialdehyde | cytosol | 2.6.1.13 | ALLST_RS0100260 [WP_019891956_1] | -
G5SADs: L-glutamate 5-semialdehyde dehydratase (spontaneous) | L-Glutamate 5-semialdehyde -> 1-Pyrroline-5-carboxylate + H+ + H2O | cytosol | - | none (spontaneous) | -
P5CR: Pyrroline-5-carboxylate reductase | 1-Pyrroline-5-carboxylate + 2 H+ + NADPH -> NADP+ + L-Proline | cytosol | 1.5.1.2 | proC [WP_019892543_1] | -
P5CRx: Pyrroline-5-carboxylate reductase(nadh) | 1-Pyrroline-5-carboxylate + 2 H+ + NADH -> NAD+ + L-Proline | cytosol | 1.5.99.8 | proC [WP_019892543_1] | -
ACGS: N-acetylglutamate synthase | Acetyl-CoA + L-Glutamate -> N-Acetyl-L-glutamate + CoA + H+ | cytosol | 2.3.1.1 | argJ [WP_019891954_1] | -
ACGK: Acetylglutamate kinase | N-Acetyl-L-glutamate + ATP -> N-Acetyl-L-glutamyl 5-phosphate + ADP | cytosol | 2.7.2.8 | argB [WP_019891955_1] | -
AGPR: N-acetyl-g-glutamyl-phosphate reductase | N-Acetyl-L-glutamate 5-semialdehyde + NADP+ + Phosphate <-> N-Acetyl-L-glutamyl 5-phosphate + H+ + NADPH | cytosol | 1.2.1.38 | argC [WP_019891953_1] | -
ACOTA: Acetylornithine transaminase | N2-Acetyl-L-ornithine + 2-Oxoglutarate <-> N-Acetyl-L-glutamate 5-semialdehyde + L-Glutamate | cytosol | 2.6.1.11 | ALLST_RS0100260 [WP_019891956_1] | -
GLU5K: Glutamate 5-kinase | ATP + L-Glutamate -> ADP + L-Glutamate 5-phosphate | cytosol | 2.7.2.11 | proB [WP_019892710_1] | -
G5SD: Glutamate-5-semialdehyde dehydrogenase | L-Glutamate 5-phosphate + H+ + NADPH -> L-Glutamate 5-semialdehyde + NADP+ + Phosphate | cytosol | 1.2.1.41 | ALLST_RS0103650 [WP_019892711_1] | -
G5SD2: Glutamate 5 semialdehyde dehydrogenase | L-Glutamate 5-phosphate + H+ + NADH -> L-Glutamate 5-semialdehyde + NAD+ + Phosphate | cytosol | 1.2.1.41 | ALLST_RS0103650 [WP_019892711_1] | -
CBPS: Carbamoyl-phosphate synthase (glutamine-hydrolysing) | 2 ATP + L-Glutamine + H2O + Bicarbonate -> 2 ADP + Carbamoyl phosphate + L-Glutamate + 2 H+ + Phosphate | cytosol | 6.3.5.5 | (carA [WP_019892188_1] and carB [WP_019893762_1]) or (carB [WP_019893762_1] and carA [WP_019893763_1]) | -

Genes: argB, argJ, ALLST_RS0100260, argC, argH, ALLST_RS0100235, carA, carB, ALLST_RS0103650, proB, argF, ALLST_RS10875, proC